Propanoate metabolism in Lactobacillus taiwanensis
Subsystem of Lactobacillus taiwanensis strain 111z (Tjmoutinho/Lactobacillus), a genome-scale metabolic model of Lactobacillus taiwanensis. It holds 6 reactions and 9 genes.
The model file names no subsystems; reactions are grouped by the subsystem or pathway that their identifiers have in BiGG, VMH, KEGG or MetaCyc, so a group may be only a fragment of its pathway.

1. (S)-2-Methyl-3-oxopropanoyl-CoA:pyruvate carboxyltransferase (rxn00678_c), EC 2.1.3.1
   Pyruvate + D-methylmalonyl-CoA ⇌ Oxaloacetate + Propionyl-CoA  (cytosol)
   Genes: 508451_._16_._peg_._6

2. Malonyl-CoA:pyruvate carboxytransferase (rxn00258_c), EC 2.1.3.1
   Pyruvate + Malonyl-CoA ⇌ Acetyl-CoA + Oxaloacetate  (cytosol)
   Genes: 508451_._16_._peg_._6

3. propanoyl-CoA:phosphate propanoyltransferase (rxn00670_c), EC 2.3.1.-, 2.3.1.222, 2.3.1.8
   Phosphate + Propionyl-CoA ⇌ CoA + Propionyl phosphate  (cytosol)
   Genes: 508451_._16_._peg_._1251

4. ATP:propanoate phosphotransferase (rxn00985_c), EC 2.7.2.1, 2.7.2.15
   ATP + Propionate ⇌ ADP + Propionyl phosphate  (cytosol)
   Genes: 508451_._16_._peg_._1223 or 508451_._16_._peg_._1880

5. 3-oxopropanoate:NADP+ oxidoreductase (CoA-malonylating) (rxn00532_c), EC 1.2.1.-, 1.2.1.18, 1.2.1.75
   NADP + CoA + 3-Oxopropanoate ⇌ NADPH + H+ + Malonyl-CoA  (cytosol)
   Genes: 508451_._16_._peg_._916

6. 2-Hydroxybutyrate:NAD+ oxidoreductase (rxn00741_c), EC 1.1.1.27
   NAD + 2-Hydroxybutyrate ⇌ NADH + H+ + 2-Oxobutyrate  (cytosol)
   Genes: 508451_._16_._peg_._1454 or 508451_._16_._peg_._292 or 508451_._16_._peg_._523 or 508451_._16_._peg_._875

Genes: 508451_._16_._peg_._6, 508451_._16_._peg_._916, 508451_._16_._peg_._1251, 508451_._16_._peg_._1223, 508451_._16_._peg_._1880, 508451_._16_._peg_._1454, 508451_._16_._peg_._292, 508451_._16_._peg_._523, 508451_._16_._peg_._875